Lactobacillus ruminis strain UBA626 (Tjmoutinho/Lactobacillus): Citrate cycle (TCA cycle)
Organism: Ligilactobacillus ruminis
5 reactions and 3 genes.
The model file names no subsystems; reactions are grouped by the subsystem or pathway that their identifiers have in BiGG, VMH, KEGG or MetaCyc, so a group may be only a fragment of its pathway.

reaction | equation | compartment | EC | gene rule | PMID
rxn01387_c: Isocitrate:NADP+ oxidoreductase (decarboxylating) | NADP + Isocitrate <-> NADPH + H+ + Oxalosuccinate | cytosol | 1.1.1.42 | 1623_._17_._peg_._716 | -
rxn00199_c: oxalosuccinate carboxy-lyase (2-oxoglutarate-forming) | H+ + Oxalosuccinate -> CO2 + 2-Oxoglutarate | cytosol | 1.1.1.42, 4.1.1.- | 1623_._17_._peg_._716 | -
rxn01388_c: isocitrate hydro-lyase (cis-aconitate-forming) | Isocitrate <-> H2O + cis-Aconitate | cytosol | 4.2.1.3 | 1623_._17_._peg_._714 | -
rxn00974_c: citrate hydro-lyase (cis-aconitate-forming) | Citrate <-> H2O + cis-Aconitate | cytosol | 4.2.1.3, 4.2.1.4 | 1623_._17_._peg_._714 | -
rxn00256_c: acetyl-CoA:oxaloacetate C-acetyltransferase (thioester-hydrolysing) | H2O + Acetyl-CoA + Oxaloacetate -> CoA + H+ + Citrate | cytosol | 2.3.3.1, 2.3.3.16, 2.3.3.3 | 1623_._17_._peg_._715 | -

Genes: 1623_._17_._peg_._716, 1623_._17_._peg_._714, 1623_._17_._peg_._715